One subsystem of iEco1345_Sakai (brunopalau/BIO334), a genome-scale metabolic model of an organism or community that the file does not name: 10 reactions and 9 genes.

1. glucose 6-phosphate dehydrogenase, EC 1.1.1.49
   Nicotinamide adenine dinucleotide phosphate + D-Glucose 6-phosphate <=> 6-phospho-D-glucono-1,5-lactone + H+ + Nicotinamide adenine dinucleotide phosphate - reduced  (cytosol)
   Genes: ECs5019

2. 6-phosphogluconolactonase, EC 3.1.1.31
   6-phospho-D-glucono-1,5-lactone + H2O => H+ + 6-Phospho-D-gluconate  (cytosol)
   Genes: ECs0795

3. 6-phosphogluconate dehydratase, EC 4.2.1.12
   6-Phospho-D-gluconate => H2O + 2-Dehydro-3-deoxy-D-gluconate 6-phosphate  (cytosol)
   Genes: ECs5019

4. 2-dehydro-3-deoxy-phosphogluconate aldolase, EC 4.1.2.14
   2-Dehydro-3-deoxy-D-gluconate 6-phosphate => Glyceraldehyde 3-phosphate + Pyruvate  (cytosol)
   Genes: ECs5019

5. transaldolase, EC 2.2.1.2
   Sedoheptulose 7-phosphate + Glyceraldehyde 3-phosphate <=> D-Erythrose 4-phosphate + D-Fructose 6-phosphate  (cytosol)
   Genes: ECs3326 or ECs0008

6. transketolase, EC 2.2.1.1
   D-Erythrose 4-phosphate + D-Xylulose 5-phosphate <=> Glyceraldehyde 3-phosphate + D-Fructose 6-phosphate  (cytosol)
   Genes: ECs3810 or ECs3327

7. transketolase, EC 2.2.1.1
   alpha-D-Ribose 5-phosphate + D-Xylulose 5-phosphate <=> Sedoheptulose 7-phosphate + Glyceraldehyde 3-phosphate  (cytosol)
   Genes: ECs3810 or ECs3327

8. phosphogluconate dehydrogenase, EC 1.1.1.44
   Nicotinamide adenine dinucleotide phosphate + 6-Phospho-D-gluconate => D-Ribulose 5-phosphate + CO2 + Nicotinamide adenine dinucleotide phosphate - reduced  (cytosol)
   Genes: ECs5114

9. ribulose 5-phosphate 3-epimerase, EC 5.1.3.1
   D-Ribulose 5-phosphate <=> D-Xylulose 5-phosphate  (cytosol)
   Genes: ECs4228

10. ribose-5-phosphate isomerase, EC 5.3.1.6
   alpha-D-Ribose 5-phosphate <=> D-Ribulose 5-phosphate  (cytosol)
   Genes: ECs3785

Genes: ECs5019, ECs5114, ECs0795, ECs4228, ECs3785, ECs3326, ECs0008, ECs3810, ECs3327

Subsystem: Pentose Phosphate Pathway